One subsystem of A_muciniphila_BAA835 (cumbof/muODE), a genome-scale metabolic model of an organism or community that the file does not name: 3 reactions and 1 gene.

1. putrescine:2-oxoglutarate aminotransferase, EC 2.6.1.82
   2-Oxoglutarate + Putrescine → L-Glutamate + 4-Aminobutanal  (cytosol)
   Genes: NC_010655_1_496

2. diamine:2-oxoglutarate aminotransferase, EC 2.6.1.82
   H+ + 2-Oxoglutarate + alpha,omega-Diamine ⇌ L-Glutamate + omega-Aminoaldehyde  (cytosol)
   Genes: NC_010655_1_496

3. rxn05118, EC 2.6.1.82
   4-Aminobutanal ⇌ H2O + 1-Pyrroline  (cytosol)
   Genes: NC_010655_1_496

Subsystem: putrescine degradation I